Cysteine and methionine metabolism in an organism or community that the file does not name
Subsystem of bc1009 (lanl/metconsin), a genome-scale metabolic model of an organism or community that the file does not name. It holds 3 reactions and 2 genes.
The model file names no subsystems; reactions are grouped by the subsystem or pathway that their identifiers have in BiGG, VMH, KEGG or MetaCyc, so a group may be only a fragment of its pathway.

1. 2,3-diketo-5-methylthiopentyl-1-phosphate keto---enol-isomerase, EC 5.3.2.5, 3.1.3.77
   2,3-diketo5-methylthio-1-phosphopentane <-> 2-Hydroxy-3-keto-5-methylthiopentenyl-1-phosphate  (cytosol)
   Genes: BBIDGCOI_07510
   Rhea 18772, 18770; KEGG R07393; MetaNetX MNXR125982

2. 2-hydroxy-5-(methylthio)-3-oxopent-1-enyl phosphate phosphohydrolase, EC 3.1.3.77, 3.1.3.87
   H2O + 2-Hydroxy-3-keto-5-methylthiopentenyl-1-phosphate -> Phosphate + 1,2-dihydroxy-3-keto-5-methylthiopentene  (cytosol)
   Genes: BBIDGCOI_07511
   Rhea 14484, 14482; KEGG R07394; MetaNetX MNXR94815

3. S-Adenosyl-L-homocysteine hydrolase, EC 3.3.1.1
   H2O + S-Adenosyl-homocysteine -> Adenosine + Homocysteine  (cytosol)
   Rhea 21711; KEGG R00192; MetaNetX MNXR95492, MNXR138021